Organism: Helicobacter pylori J99
Category: Metabolite Pathway / Metabolic
Propagated by homology from SMP0000845

## Description
D-allose can be used as source of carbon for E.coli. D-allose is imported into E.coli by D-allose ABC transporter without phosphorylation. Allose-6-phosphate isomerase and allulose-6-phosphate 3-epimerase catalyze the remaining reactions resulting in D-allulose 6 phosphate and Beta-D-fructofuranose 6-phosphate respectively. Once Beta D fructofuranose 6-phosphate is synthesized, it can be used in the glycolysis and pyruvatedehydrogenase pathway.

Pathway: D-Allulose Degradation (SMP0403239)